Cellulose Metabolism in an organism or community that the file does not name
Subsystem of B2M06 (sirno/niche_expansion_data), a genome-scale metabolic model of an organism or community that the file does not name. It holds 3 reactions and 1 gene.
The model file names no subsystems; reactions are grouped by the subsystem or pathway that their identifiers have in BiGG, VMH, KEGG or MetaCyc, so a group may be only a fragment of its pathway.

reaction | equation | compartment | EC | gene rule | PMID
Celluase | 2 H2O + Cellulose (n=6 repeating units) → 3 Cellobiose | cytosol | - | - | -
Cellobiose phosphorylase | Phosphate + Cellobiose ⇌ D-Glucose 1-phosphate + D-Glucose | cytosol | 2.4.1.20 | - | -
Endoglucanase (beta-1,4 glc) (extracellular) | 124 H2O + Celluose (n=500 repeating units, beta-1,4 glc) → 125 Cellulose (n=4 repeating units) | extracellular space | - | SEED_fig_6666666_289159_peg_1931 | -